Pathway: Glyoxylate and dicarboxylate metabolism - Bacillus anthracis Ames
KEGG pathway ban00630
Organism: Bacillus anthracis Ames (Prokaryotes > Bacteria > Bacilli > Bacillus)
Derived from the reference map by orthology, which does not show that the pathway is active here.
Class: Metabolism > Carbohydrate metabolism

Glyoxylate cycle (module M00012, complete in this genome):
Step 1: Acetyl-CoA + Oxaloacetate <=> Citrate. Citrate + CoA <=> Acetyl-CoA + H2O + Oxaloacetate (R00351, EC 2.3.3.1, 2.3.3.5). Catalysed by citrate synthase: mmgD (BA_2348); 2-methylcitrate synthase: citZ (BA_4839).
Step 2: Citrate <=> cis-Aconitate. Citrate <=> cis-Aconitate + H2O (R01325, EC 4.2.1.3). Catalysed by aconitate hydratase A / 2-methylisocitrate dehydratase: acnA (BA_3677).
Step 3: cis-Aconitate <=> Isocitrate. Isocitrate <=> cis-Aconitate + H2O (R01900, EC 4.2.1.3). Catalysed by aconitate hydratase A / 2-methylisocitrate dehydratase: acnA.
Step 4: Isocitrate => Glyoxylate. Isocitrate <=> Succinate + Glyoxylate (R00479, EC 4.1.3.1). Catalysed by isocitrate/methylisocitrate lyase: aceA (BA_1132).
Step 5: Acetyl-CoA + Glyoxylate <=> (S)-Malate. (S)-Malate + CoA <=> Acetyl-CoA + H2O + Glyoxylate (R00472, EC 2.3.3.9). Catalysed by malate synthase: aceB (BA_1131).
Step 6: (S)-Malate <=> Oxaloacetate. (S)-Malate + NAD+ <=> Oxaloacetate + NADH + H+ (R00342, EC 1.1.1.37). Catalysed by malate dehydrogenase: mdh (BA_4837).

Further reactions:
* Acetyl-CoA => Acetoacetyl-CoA. 2 Acetyl-CoA <=> CoA + Acetoacetyl-CoA (R00238, EC 2.3.1.9). Catalysed by acetyl-CoA C-acetyltransferase: BA_3687, BA_4240, BA_5589.
* Acetoacetyl-CoA => (R)-3-Hydroxybutanoyl-CoA. (R)-3-Hydroxybutanoyl-CoA + NADP+ <=> Acetoacetyl-CoA + NADPH + H+ (R01977, EC 1.1.1.36). Catalysed by acetoacetyl-CoA reductase: phbB (BA_1330).
* (R)-3-Hydroxybutanoyl-CoA => Crotonoyl-CoA. (R)-3-Hydroxybutanoyl-CoA <=> Crotonoyl-CoA + H2O (R03027, EC 4.2.1.55). Catalysed by 3-hydroxybutyryl-CoA dehydratase: BA_1326, BA_1929.
* (2S)-Ethylmalonyl-CoA <=> (2R)-Ethylmalonyl-CoA (R09979, EC 5.1.99.1). Catalysed by methylmalonyl-CoA/ethylmalonyl-CoA epimerase: BA_1910.
* (S)-Methylmalonyl-CoA => (R)-Methylmalonyl-CoA. (R)-Methylmalonyl-CoA <=> (S)-Methylmalonyl-CoA (R02765, EC 5.1.99.1). Catalysed by methylmalonyl-CoA/ethylmalonyl-CoA epimerase: BA_1910.
* 2-Phosphoglycolate => Glycolate. 2-Phosphoglycolate + H2O <=> Glycolate + Orthophosphate (R01334, EC 3.1.3.18). Catalysed by phosphoglycolate phosphatase: BA_0324, BA_2220, BA_2231.
* Glycolate + Oxygen <=> Glyoxylate + Hydrogen peroxide (R00475, EC 1.1.3.15). Catalysed by glycolate dehydrogenase FAD-linked subunit: glcD (BA_1309); glycolate dehydrogenase iron-sulfur subunit: BA_1308.
* Hydrogen peroxide => Oxygen. 2 Hydrogen peroxide <=> Oxygen + 2 H2O (R00009, EC 1.11.1.6). Catalysed by catalase: BA_0843, katB (BA_1159), BA_3030, BA_3164.
* Glycine => L-Serine. 5,10-Methylenetetrahydrofolate + Glycine + H2O <=> Tetrahydrofolate + L-Serine (R00945, EC 2.1.2.1). Catalysed by glycine hydroxymethyltransferase: glyA (BA_5558).
* Hydroxypyruvate => D-Glycerate. D-Glycerate + NAD+ <=> Hydroxypyruvate + NADH + H+ (R01388, EC 1.1.1.81). Catalysed by glyoxylate/hydroxypyruvate/2-ketogluconate reductase: BA_5135.
* Hydroxypyruvate => D-Glycerate. D-Glycerate + NADP+ <=> Hydroxypyruvate + NADPH + H+ (R01392, EC 1.1.1.79, 1.1.1.81). Catalysed by glyoxylate/hydroxypyruvate/2-ketogluconate reductase: BA_5135.
* Glycine => Ammonia. Glycine + Tetrahydrofolate + NAD+ <=> 5,10-Methylenetetrahydrofolate + Ammonia + CO2 + NADH + H+ (R01221, EC 1.4.1.27). Catalysed by glycine cleavage system P protein (glycine dehydrogenase) subunit 1: yqhJ (BA_4448); glycine cleavage system P protein (glycine dehydrogenase) subunit 2: yqhK (BA_4447); dihydrolipoyl dehydrogenase: acoL (BA_2773), pdhD (BA_4181), bfmbC (BA_4385); glycine cleavage system T protein (aminomethyltransferase): gcvT (BA_4449); glycine cleavage system H protein: gcvH (BA_5228).
* Formate <=> CO2. Formate + NAD+ <=> H+ + CO2 + NADH (R00519, EC 1.17.1.9). Catalysed by formate dehydrogenase major subunit: BA_0589, BA_3631.
* Glycolate <=> Glyoxylate. Glycolate + NADP+ <=> Glyoxylate + NADPH + H+ (R00465, EC 1.1.1.79). Catalysed by glyoxylate/hydroxypyruvate/2-ketogluconate reductase: BA_5135.
* Glycolate => Glyoxylate. Glycolate + Acceptor <=> Glyoxylate + Reduced acceptor (R00476, EC 1.1.99.14). Catalysed by glycolate dehydrogenase FAD-linked subunit: glcD; glycolate dehydrogenase iron-sulfur subunit: BA_1308.
* L-Glutamate => L-Glutamine. ATP + L-Glutamate + Ammonia <=> ADP + Orthophosphate + L-Glutamine (R00253, EC 6.3.1.2). Catalysed by glutamine synthetase: glnA (BA_3833).
* D-Glycerate => 2-Phospho-D-glycerate. D-Glycerate + ATP <=> 2-Phospho-D-glycerate + ADP (R08572, EC 2.7.1.165). Catalysed by glycerate 2-kinase: BA_2210.
* Acetate => Acetyl-CoA. ATP + Acetate + CoA <=> AMP + Diphosphate + Acetyl-CoA (R00235, EC 6.2.1.1). Catalysed by acetyl-CoA synthetase: BA_2553, BA_4896, acsA (BA_4915).
* N-Formylderivatives => Formate. Formamide + H2O <=> Formate + Ammonia (R00524, EC 3.5.1.49). Catalysed by formamidase: BA_4149.
* N-Formylderivatives => Formate. L-Formylkynurenine + H2O <=> Formate + L-Kynurenine (R01959, EC 3.5.1.9). Catalysed by arylformamidase: kynB (BA_2752).

Modules complete in this genome:
* Glyoxylate cycle (M00012)
* Glycine cleavage system (M00621)
